One subsystem of Core_model_1_0_0_alpha (Subasree514/Flux_Simulations), a genome-scale metabolic model of an organism or community that the file does not name: 8 reactions.

reaction | equation | compartment | EC | gene rule | PMID
ASPARTATEKIN-RXN:Aspartate kinase | ATP + L-ASPARTATE => L-BETA-ASPARTYL-P + ADP | plastid | 2.7.2.4 | - | -
ASPARTATE-SEMIALDEHYDE-DEHYDROGENASE-RXN:Aspartate-semialdehyde dehydrogenase | L-BETA-ASPARTYL-P + H+ + NADPH => L-ASPARTATE-SEMIALDEHYDE + Pi + NADP | plastid | 1.2.1.11 | - | -
DIHYDRODIPICSYN-RXN:dihydrodipicolinate synthase | Pyruvate + L-ASPARTATE-SEMIALDEHYDE => 2-3-DIHYDRODIPICOLINATE + H+ + 2 H2O | plastid | 4.2.1.52 | - | -
DIHYDROPICRED-RXN:Dihydrodipicolinate reductase | 2-3-DIHYDRODIPICOLINATE + H+ + NADPH => NADP + DELTA1-PIPERIDEINE-2-6-DICARBOXYLATE | plastid | 1.3.1.26 | - | -
RXN-7737:NIL | DELTA1-PIPERIDEINE-2-6-DICARBOXYLATE + H+ + H2O + L-Glutamate => LL-DIAMINOPIMELATE + 2-KETOGLUTARATE | plastid | 2.6.1.- | - | -
DIAMINOPIMEPIM-RXN:Diaminopimelate epimerase | LL-DIAMINOPIMELATE => MESO-DIAMINOPIMELATE | plastid | 5.1.1.7 | - | -
DIAMINOPIMDECARB-RXN:Diaminopimelate decarboxylase | H+ + MESO-DIAMINOPIMELATE => L-Lysine + CARBON-DIOXIDE | plastid | 4.1.1.20 | - | -
DIHYDROPICRED-RXN:Dihydrodipicolinate reductase | H+ + NADH + 2-3-DIHYDRODIPICOLINATE => DELTA1-PIPERIDEINE-2-6-DICARBOXYLATE + NAD | plastid | 1.3.1.26 | - | -

Subsystem: L-lysine biosynthesis VI